curated_model_2017_09_19_15:20:31 (gulermalaria/iPfal17_curation): Valine, leucine, and isoleucine metabolism
Organism: an organism or community that the file does not name
3 reactions.
The model file names no subsystems; reactions are grouped by the subsystem or pathway that their identifiers have in BiGG, VMH, KEGG or MetaCyc, so a group may be only a fragment of its pathway.

1. Isoleucine transaminase (ILETA), EC 2.6.1.42
   2_Oxoglutarate + L_Isoleucine -> S 3 Methyl 2 oxopentanoate + L_Glutamate  (cytoplasm)

2. Leucine transaminase (LEUTA), EC 2.6.1.42, 2.6.1.6, 2.6.1.67
   2_Oxoglutarate + L_Leucine <-> 4 Methyl 2 oxopentanoate + L_Glutamate  (cytoplasm)

3. Valine transaminase (VALTA), EC 2.6.1.42, 2.6.1.6
   2_Oxoglutarate + L_Valine <-> 3 Methyl 2 oxobutanoate + L_Glutamate  (cytoplasm)